One subsystem of Draft network from reut st, a genome-scale metabolic model of Ralstonia pseudosolanacearum GMI1000: 15 reactions and 19 genes.
The model file names no subsystems; reactions are grouped by the subsystem or pathway that their identifiers have in BiGG, VMH, KEGG or MetaCyc, so a group may be only a fragment of its pathway.

1. 2-hydroxy-4-hydroxymethylbenzal pyruvate hydratasealdolase, EC 4.2.1.-
   H2O + 2 Hydroxy 4 hydroxymethylbenzalpyruvate => 4_Hydroxymethylsalicylaldehyde + Pyruvate  (cytosol)
   Genes: (RSc2043) or (RSc2042) or (no_ortholog) or (RSc2872)

2. salicylate hydroxylase, EC 1.14.13.1
   Nicotinamide adenine dinucleotide reduced + 4_Hydroxymethylsalicylate + 2 H + Oxygen => CO2 + H2O + NAD+ + 4_Hydroxymethylcatechol  (cytosol)
   Genes: (RSp0911) or (no_ortholog)

3. salicylate hydroxylase, EC 1.14.13.1
   4_Methylsalicylate + 2 H + Nicotinamide adenine dinucleotide reduced + Oxygen => H2O + 4_Methylcatechol + CO2 + NAD+  (cytosol)
   Genes: (RSp0911) or (no_ortholog)

4. salicylate hydroxylase, EC 1.14.13.1
   3_Methylsalicylate + Nicotinamide adenine dinucleotide reduced + 2 H + Oxygen => H2O + 2 3 Dihydroxytoluene + NAD+ + CO2  (cytosol)
   Genes: (RSp0911) or (no_ortholog)

5. 2-hydroxyisophthalate decarboxylase, EC 4.1.1.-
   2_Hydroxyisophthalic acid + H => Salicylate + CO2  (cytosol)
   Genes: no_ortholog

6. 2-hydroxy-3-methylbenzalpyruvat e hydratase-aldolase, EC 4.2.1.-
   2 Hydroxy 3 methylbenzalpyruvate + H2O => 3_Methylsalicylaldehyde + Pyruvate  (cytosol)
   Genes: (RSc2043) or (RSc2042) or (no_ortholog) or (RSc2872)

7. 2-methylnaphthalene hydroxylase, EC 1.14.13.-
   2_Methylnaphthalene + Nicotinamide adenine dinucleotide reduced + Oxygen + H => NAD+ + H2O + 2 Naphthyl methanol  (cytosol)
   Genes: no_ortholog

8. alcohol dehydrogenase, EC 1.1.1.1
   NAD+ + 2 Naphthyl methanol => 2_Naphthaldehyde + Nicotinamide adenine dinucleotide reduced + H  (cytosol)
   Genes: (RSc2891) or (RSc0194) or (RSc1505) or (no_ortholog)

9. 2-hydroxy-3-carboxybenzalpyruvate hydratase-aldolase, EC 4.2.1.-
   2 Hydroxy 3 carboxybenzalpyruvate + H2O => Pyruvate + 3_Formylsalicylic acid  (cytosol)
   Genes: (RSc2043) or (RSc2042) or (no_ortholog) or (RSc2872)

10. 1-methylnaphthalene hydroxylase, EC 1.14.13.-
   1_Methylnaphthalene + Oxygen + H + Nicotinamide adenine dinucleotide reduced => 1_Hydroxymethylnaphthalene + NAD+ + H2O  (cytosol)
   Genes: no_ortholog

11. hydratase, EC 4.2.1.-
   Naphthyl 2 methylene succinyl CoA + H2O => Naphthyl_2_hydroxymethyl_succinyl CoA  (cytosol)
   Genes: (RSc2043) or (RSc2042) or (no_ortholog) or (RSc2872)

12. naphthyl-2-methylsuccinyl-CoA dehydrogenase, EC 1.3.99.-
   Naphthyl 2 methyl succinyl CoA => H2 + Naphthyl 2 methylene succinyl CoA  (cytosol)
   Genes: no_ortholog

13. succinyl-CoA:naphthyl-2-methyl-succinyl-CoA transferase, EC 2.8.3.-
   Succinyl_CoA + Naphthyl_2_methyl_succinic acid => Succinate + Naphthyl 2 methyl succinyl CoA  (cytosol)
   Genes: no_ortholog

14. thiolase, EC 2.3.1.-
   Coenzyme_A + Naphthyl 2 oxomethyl succinyl CoA => Succinyl_CoA + 2 Naphthoyl CoA  (cytosol)
   Genes: (RSc1774) or (RSp0635) or (RSp0397) or (RSc2565) or (RSp1007) or (RSp1012) or (RSc0431) or (RSp0139) or (no_ortholog) or (RSc1564) or (RSp0265) or (RSc3098)

15. 2-naphthoate CoAtransferase, EC 2.8.3.-
   H2O + 2 Naphthoyl CoA => H + 2 Naphthoic acid + Coenzyme_A  (cytosol)
   Genes: no_ortholog

Subsystem: 1- and 2-Methylnaphthalene degradation